One subsystem of OptFlux repository model iCG238, a genome-scale metabolic model of an organism that the file does not name: 1 reaction.

1. L-alanine reversible transport via proton symport
   L-Alanine_C3H7NO2 [extraorganism] + H+_H [extraorganism] <=> L-Alanine_C3H7NO2 [cytosol] + H+_H [cytosol]

Subsystem: Putative Transporters